Pathway: Butanoate metabolism - Pasteurella multocida subsp. multocida Pm70
KEGG pathway pmu00650
Organism: Pasteurella multocida subsp. multocida Pm70 (Prokaryotes > Bacteria > other Gammaproteobacteria > Pasteurella)
Derived from the reference map by orthology, which does not show that the pathway is active here.
Class: Metabolism > Carbohydrate metabolism

[Reactions]
- Succinate semialdehyde => Succinate. Succinate semialdehyde + NAD+ + H2O <=> Succinate + NADH + H+ (R00713, EC 1.2.1.16). Catalysed by succinate-semialdehyde dehydrogenase / glutarate-semialdehyde dehydrogenase: attK (PM1536).
- Succinate semialdehyde => Succinate. Succinate semialdehyde + NADP+ + H2O <=> Succinate + NADPH + H+ (R00714, EC 1.2.1.16, 1.2.1.79). Catalysed by succinate-semialdehyde dehydrogenase / glutarate-semialdehyde dehydrogenase: attK.
- Succinate <=> Fumarate. Quinone + Succinate <=> Hydroquinone + Fumarate (R02164, EC 1.3.5.1). Catalysed by succinate dehydrogenase flavoprotein subunit: frdA (PM0201); succinate dehydrogenase iron-sulfur subunit: frdB (PM0200); succinate dehydrogenase subunit C: frdC (PM0199); succinate dehydrogenase subunit D: frdD (PM0198).
- Pyruvate => Acetyl-CoA. Acetyl-CoA + Formate <=> CoA + Pyruvate (R00212, EC 2.3.1.54). Catalysed by formate C-acetyltransferase: pflB (PM0075).
- Pyruvate => (S)-2-Acetolactate. (S)-2-Acetolactate + CO2 <=> 2 Pyruvate (R00226, EC 2.2.1.6). Catalysed by acetolactate synthase I/II/III large subunit: ilvI (PM0870), ilvG (PM1628); acetolactate synthase I/III small subunit: ilvH (PM0869); acetolactate synthase II small subunit: ilvM (PM1627).
- Butanal => Butanoyl-CoA. Butanal + CoA + NAD+ <=> Butanoyl-CoA + NADH + H+ (R01172, EC 1.2.1.10). Catalysed by acetaldehyde dehydrogenase / alcohol dehydrogenase: adh2 (PM1453).
- Glutaconyl-1-CoA => Crotonoyl-CoA. Glutaconyl-1-CoA <=> Crotonoyl-CoA + CO2 (R03028, EC 1.3.8.6, 7.2.4.5). Catalysed by carboxybiotin decarboxylase: PM1423.
